One subsystem of Mada85 (Talon-Jost/SynCom), a genome-scale metabolic model of an organism or community that the file does not name: 4 reactions and 7 genes.

- H+ + NADH + Maleylacetate -> NAD + 3-Oxoadipate in the cytosol. 3-oxoadipate:NAD+ oxidoreductase (EC 1.3.1.32), encoded by gnl_DSMZ_unitig_0_quiver_consensus_1029175_1030635 or gnl_DSMZ_unitig_0_quiver_consensus_1041506_1042924 or gnl_DSMZ_unitig_0_quiver_consensus_1611197_1609722 or gnl_DSMZ_unitig_0_quiver_consensus_2522823_2521333 or gnl_DSMZ_unitig_0_quiver_consensus_2972428_2973930 or gnl_DSMZ_unitig_0_quiver_consensus_3159363_3157924. KEGG R02988; MetaNetX MNXR107871.
- H+ + NADPH + Maleylacetate -> NADP + 3-Oxoadipate in the cytosol. 3-oxoadipate:NADP+ oxidoreductase (EC 1.3.1.32), encoded by gnl_DSMZ_unitig_0_quiver_consensus_1029175_1030635 or gnl_DSMZ_unitig_0_quiver_consensus_1041506_1042924 or gnl_DSMZ_unitig_0_quiver_consensus_1611197_1609722 or gnl_DSMZ_unitig_0_quiver_consensus_2522823_2521333 or gnl_DSMZ_unitig_0_quiver_consensus_2972428_2973930 or gnl_DSMZ_unitig_0_quiver_consensus_3159363_3157924. KEGG R02989; MetaNetX MNXR107872.
- 2 GSH + Tetrachlorohydroquinone <-> H+ + Oxidized glutathione + Cl- + 2,3,6-Trichlorohydroquinone in the cytosol. rxn03702 (EC 1.8.5.7), encoded by gnl_DSMZ_unitig_0_quiver_consensus_1360585_1361490. KEGG R05402; MetaNetX MNXR109550.
- H+ + NADH + 5-Methylmaleylacetate -> NAD + 2-Methyl-3-oxoadipate in the cytosol. maleylacetate reductase (EC 1.3.1.32), encoded by gnl_DSMZ_unitig_0_quiver_consensus_1029175_1030635 or gnl_DSMZ_unitig_0_quiver_consensus_1041506_1042924 or gnl_DSMZ_unitig_0_quiver_consensus_1611197_1609722 or gnl_DSMZ_unitig_0_quiver_consensus_2522823_2521333 or gnl_DSMZ_unitig_0_quiver_consensus_2972428_2973930 or gnl_DSMZ_unitig_0_quiver_consensus_3159363_3157924.

Genes: gnl_DSMZ_unitig_0_quiver_consensus_1029175_1030635, gnl_DSMZ_unitig_0_quiver_consensus_1041506_1042924, gnl_DSMZ_unitig_0_quiver_consensus_1611197_1609722, gnl_DSMZ_unitig_0_quiver_consensus_2522823_2521333, gnl_DSMZ_unitig_0_quiver_consensus_2972428_2973930, gnl_DSMZ_unitig_0_quiver_consensus_3159363_3157924, gnl_DSMZ_unitig_0_quiver_consensus_1360585_1361490

Subsystem: pentachlorophenol degradation